One subsystem of Yersinia pestis CO92 (ModelSEED/ProjectNotebooks), a genome-scale metabolic model of Yersinia pestis CO92: 15 reactions and 13 genes.
The model file names no subsystems; reactions are grouped by the subsystem or pathway that their identifiers have in BiGG, VMH, KEGG or MetaCyc, so a group may be only a fragment of its pathway.

1. 4,5-Dihydro-4-oxo-5-imidazolepropanoate hydro-lyase, EC 4.2.1.49
   4-Imidazolone-5-propanoate ⇌ Urocanate + H2O  (cytosol)
   Genes: peg_3969

2. 4-imidazolone-5-propanoate amidohydrolase, EC 3.5.2.7
   H2O + 4-Imidazolone-5-propanoate → N-Formimino-L-glutamate  (cytosol)
   Genes: peg_2045

3. N-Formimino-L-glutamate iminohydrolase, EC 3.5.3.13
   H2O + N-Formimino-L-glutamate ⇌ N-Formyl-L-glutamate + NH3  (cytosol)
   Genes: peg_2047

4. N-Formyl-L-glutamate amidohydrolase, EC 3.5.1.68
   N-Formyl-L-glutamate + H2O ⇌ L-Glutamate + Formate  (cytosol)
   Genes: peg_2044

5. 5-Amino-2-oxopentanoate:2-oxoglutarate aminotransferase, EC 2.6.1.9
   2-Oxoglutarate + L-histidinol-phosphate ⇌ L-Glutamate + imidazole acetol-phosphate  (cytosol)
   Genes: peg_1649

6. 1-(5-Phospho-D-ribosyl)-ATP:pyrophosphate phosphoribosyl-transferase, EC 2.4.2.17
   ATP + PRPP → Phosphoribosyl-ATP + PPi  (cytosol)
   Genes: peg_1651

7. Phosphoribosyl-ATP pyrophosphohydrolase, EC 3.6.1.31
   H2O + Phosphoribosyl-ATP → Phosphoribosyl-AMP + PPi  (cytosol)
   Genes: peg_1644

8. 1-(5-phospho-D-ribosyl)-AMP 1,6-hydrolase, EC 3.5.4.19
   Phosphoribosyl-AMP + H2O ⇌ phosphoribosylformiminoaicar-phosphate  (cytosol)
   Genes: peg_1644

9. N-(5'-Phospho-D-ribosylformimino)-5-amino-1-, EC 5.3.1.16
   phosphoribosylformiminoaicar-phosphate ⇌ phosphoribulosylformimino-AICAR-phosphate  (cytosol)
   Genes: peg_1646

10. Imidazole-glycerol-3-phosphate synthase, EC 2.4.2.-, 4.1.3.-, 4.3.2.10
   phosphoribulosylformimino-AICAR-phosphate + L-Glutamine → L-Glutamate + H+ + D-erythro-imidazol-glycerol-phosphate + AICAR  (cytosol)
   Genes: peg_1645 and peg_1647

11. D-erythro-1-(Imidazol-4-yl)glycerol 3-phosphate hydro-lyase, EC 4.2.1.19
   D-erythro-imidazol-glycerol-phosphate → H2O + imidazole acetol-phosphate  (cytosol)
   Genes: peg_1648

12. L-Histidinol-phosphate phosphohydrolase, EC 3.1.3.15
   H2O + L-histidinol-phosphate → L-Histidinol + H+ + Phosphate  (cytosol)
   Genes: peg_1648

13. L-Histidinol:NAD+ oxidoreductase, EC 1.1.1.23
   L-Histidinol + NAD ⇌ NADH + H+ + L-Histidinal  (cytosol)
   Genes: peg_1650

14. L-Histidinal:NAD+ oxidoreductase, EC 1.1.1.23
   H2O + NAD + L-Histidinal ⇌ L-Histidine + NADH + 2 H+  (cytosol)
   Genes: peg_1650

15. L-Histidine ammonia-lyase, EC 4.3.1.3
   L-Histidine → Urocanate + NH3  (cytosol)
   Genes: peg_3968

Subsystem: Histidine metabolism